Riboflavin metabolism in Clostridium botulinum A str Hall
Subsystem of EMBL GEMs Clostridium botulinum A str Hall, a genome-scale metabolic model of Clostridium botulinum A str Hall. It holds 3 reactions and 3 genes.
The model file names no subsystems; reactions are grouped by the subsystem or pathway that their identifiers have in BiGG, VMH, KEGG or MetaCyc, so a group may be only a fragment of its pathway.

1. ACP1 FMN, EC 3.1.3.2
   FMN + H2O => Phosphate + Riboflavin  (cytosol)
   Genes: YP_001386189.1

2. GTP cyclohydrolase II
   GTP + 3 H2O => Formate + 2 H+ + Diphosphate + 2 5 Diamino 6 hydroxy 4 5 phosphoribosylamino pyrimidine  (cytosol)
   Genes: YP_001388598.1

3. Diaminohydroxyphosphoribosylaminopyrimidine deaminase
   H+ + H2O + 2 5 Diamino 6 hydroxy 4 5 phosphoribosylamino pyrimidine => 5-Amino-6-(5'-phosphoribosylamino)uracil + Ammonium  (cytosol)
   Genes: YP_001388600.1

Genes: YP_001386189.1, YP_001388600.1, YP_001388598.1